One carbon pool by folate in Staphylococcus aureus subsp. aureus MW2
Subsystem of 196620.5 (emmamglass/PATHGENN), a genome-scale metabolic model of Staphylococcus aureus subsp. aureus MW2. It holds 13 reactions and 11 genes.
The model file names no subsystems; reactions are grouped by the subsystem or pathway that their identifiers have in BiGG, VMH, KEGG or MetaCyc, so a group may be only a fragment of its pathway.
Gene identifiers with a prefix, such as lpil:LIP_0154, appear to be sequence matches in KEGG and can belong to other species.

reaction | equation | compartment | EC | gene rule | PMID
rxn32228_c: 5-Formyltetrahydrofolate Cyclo-Ligase | 5-Formyltetrahydrofolate + ATP → ADP + Phosphate + 5-10-Methenyltetrahydrofolate | cytosol | 6.3.3.2 | lpil:LIP_0154 or sah:SaurJH1_1642 or rum:CK1_06990 | -
rxn35343_c: N2-Formyl-N1-(5-phospho-D-ribosyl)glycinamide formyltransferase | 2 H+ + Tetrahydrofolate + N-Formyl-GAR ⇌ 5-10-Methenyltetrahydrofolate + GAR + H2O | cytosol | 2.1.2.2 | sam:MW0955 | -
rxn35246_c: Methenyltetrahydrofolate Cyclohydrolase | H+ + 10-Formyltetrahydrofolate ⇌ H2O + 5-10-Methenyltetrahydrofolate | cytosol | 3.5.4.9 | sam:MW0946 | -
rxn32777_c: Methylenetetrahydrofolate Dehydrogenase (Nadp+) | NADPH + 5-10-Methenyltetrahydrofolate ⇌ NADP + 5-10-Methylenetetrahydrofolate | cytosol | 1.5.1.5 | sam:MW0946 | -
rxn24149_c: RXN-6321 | H+ + 5-Formyltetrahydrofolate → H2O + 5-10-Methenyltetrahydrofolate | cytosol | 2.1.2.10 | sau:SA1367 | -
rxn31923_c: Formate--Tetrahydrofolate Ligase | Formate + ATP + Tetrahydrofolate ⇌ 10-Formyltetrahydrofolate + ADP + Phosphate | cytosol | 6.3.4.3 | sam:MW1675 | -
rxn30128_c: 10-Formyltetrahydrofolate:L-methionyl-tRNA N-formyltransferase | L-Methionyl-tRNA + 10-Formyltetrahydrofolate ⇌ N-Formylmethionyl-tRNA + H+ + Tetrahydrofolate | cytosol | 2.1.2.9 | eat:EAT1b_2867 or esi:Exig_1926 or sam:MW1099 | -
rxn12649_c: 5,6,7,8-Tetrahydrofolate:Nadp+ Oxidoreductase | Folate + 2 NADPH + 2 H+ ⇌ 2 NADP + Tetrahydrofolate | cytosol | 1.5.1.3 | sam:MW1316 | -
rxn30104_c: 5,6,7,8-tetrahydrofolate:NADP+ oxidoreductase | NADP + Tetrahydrofolate ⇌ NADPH + H+ + Dihydrofolate | cytosol | 1.5.1.3 | sam:MW1316 | -
rxn01601_c: Dihydrofolate:NAD+ oxidoreductase | NAD + Dihydrofolate ⇌ NADH + H+ + Folate | cytosol | 1.5.1.3 | sam:MW1316 | -
rxn14120_c: 5,6,7,8-Tetrahydrofolate:NAD+ oxidoreductase | 2 NAD + Tetrahydrofolate ⇌ 2 NADH + 2 H+ + Folate | cytosol | 1.5.1.3 | sam:MW1316 | -
rxn01602_c: Dihydrofolate:NADP+ oxidoreductase | NADP + Dihydrofolate ⇌ NADPH + H+ + Folate | cytosol | 1.5.1.3 | sam:MW1316 | -
rxn32434_c: 5,6,7,8-Tetrahydrofolate:NAD+ oxidoreductase | NADH + H+ + Dihydrofolate ⇌ NAD + Tetrahydrofolate | cytosol | 1.5.1.3 | sam:MW1316 | -

Genes: sam:MW1675, eat:EAT1b_2867, esi:Exig_1926, sam:MW1099, sam:MW0955, lpil:LIP_0154, sah:SaurJH1_1642, rum:CK1_06990, sau:SA1367, sam:MW0946, sam:MW1316